One subsystem of AGORA2 Enterococcus faecalis T11, a genome-scale metabolic model of Enterococcus faecalis T11, version 2.01: 6 reactions and 6 genes.

1. 4-Hydroxy-L-threonine synthase, EC 4.2.3.1
   Water + O-Phospho-4-hydroxy-L-threonine → 4-Hydroxy-L-threonine + hydrogenphosphate  (cytosol)
   Genes: WP_002356733.1 or EFMG_RS14505
   MetaNetX MNXR239

2. 4-Hydroxy-L-threonine decarboxylase
   4-Hydroxy-L-threonine + proton ⇌ 3-Aminopropane-1,2-diol + Carbon dioxide  (cytosol)
   Genes: WP_002379214.1

3. Erythronate 4-phosphate (4per) dehydrogenase, EC 1.1.1.290
   4-Phospho-D-erythronate + Nicotinamide adenine dinucleotide ⇌ proton + Nicotinamide adenine dinucleotide - reduced + 2-Oxo-3-hydroxy-4-phosphobutanoate  (cytosol)
   Genes: 565640.5.211_4.peg
   MetaNetX MNXR4160

4. Pyridoxamine Kinase, EC 2.7.1.35
   ATP + Pyridoxamine → ADP + proton + Pyridoxamine 5-phosphate  (cytosol)
   Genes: WP_002379671.1 or EFMG_RS14500
   Rhea 25107; KEGG R02493; MetaNetX MNXR103357

5. Pyridoxal Kinase, EC 2.7.1.35
   ATP + Pyridoxal → ADP + proton + Pyridoxal 5-phosphate  (cytosol)
   Genes: WP_002379671.1 or EFMG_RS14500
   Rhea 10227; KEGG R00174; MetaNetX MNXR103361

6. Pyridoxine Kinase, EC 2.7.1.35
   ATP + Pyridoxine → ADP + proton + Pyridoxine 5-phosphate  (cytosol)
   Genes: WP_002379671.1 or EFMG_RS14500
   Rhea 25111; KEGG R01909; MetaNetX MNXR103362

Genes: WP_002356733.1, EFMG_RS14505, WP_002379214.1, 565640.5.211_4.peg, WP_002379671.1, EFMG_RS14500

Subsystem: Vitamin B6 metabolism